One subsystem of Astrocyte with PAP GSMM (SchroederLabWSU/ecMMU1868-TPS), a genome-scale metabolic model of Mus musculus: 17 reactions and 5 genes.

1. 3  4 hydroxyphenyl  lactate formation, EC 1.1.1.222, 1.1.1.237
   3-(4-Hydroxyphenyl)Pyruvate [mitochondrion] + Proton [mitochondrion] + Nicotinamide Adenine Dinucleotide - Reduced [mitochondrion] + 0.915963 prot_standard [cytoplasm] -> 3-(4-Hydroxyphenyl)Lactate [mitochondrion] + Nicotinamide Adenine Dinucleotide [mitochondrion]

2. 4 hydroxycinnamate formation, EC 4.2.1.-
   3-(4-Hydroxyphenyl)Lactate [mitochondrion] + 0.915963 prot_standard [cytoplasm] -> Trans-4-Coumarate [mitochondrion] + Water [mitochondrion]

3. P coumaroyl CoA formation, EC 6.2.1.12
   Trans-4-Coumarate [mitochondrion] + Adenosine Triphosphate [mitochondrion] + Coenzyme A [mitochondrion] + 0.915963 prot_standard [cytoplasm] -> Adenosine Monophosphate [mitochondrion] + P-Coumaroyl Coenzyme A [mitochondrion] + Diphosphate [mitochondrion]

4. 4 hydroxybenzoyl CoA formation
   Coenzyme A [mitochondrion] + P-Coumaroyl Coenzyme A [mitochondrion] + Water [mitochondrion] + Nicotinamide Adenine Dinucleotide [mitochondrion] + 0.915963 prot_standard [cytoplasm] -> 4-Hydroxybenzoyl Coenzyme A [mitochondrion] + Acetyl Coenzyme A [mitochondrion] + Proton [mitochondrion] + Nicotinamide Adenine Dinucleotide - Reduced [mitochondrion]

5. 4 hydroxybenzoate formation, EC 3.1.2.23
   4-Hydroxybenzoyl Coenzyme A [mitochondrion] + Water [mitochondrion] + 0.915963 prot_standard [cytoplasm] -> 4-Hydroxybenzoate [mitochondrion] + Coenzyme A [mitochondrion] + Proton [mitochondrion]

6. Hydroxybenzoate Decaprenyltransferase, EC 2.5.1.39
   4-Hydroxybenzoate [mitochondrion] + All Trans Decaprenyl Diphosphate [mitochondrion] + 1483.21 prot_Q66JT7 [cytoplasm] -> 3-Decaprenyl-4-Hydroxybenzoate [mitochondrion] + Diphosphate [mitochondrion]
   Genes: Coq2

7. Hydroxylation of 3-Decaprenyl-4-hydroxybenzoate (NADH)
   3-Decaprenyl-4-Hydroxybenzoate [mitochondrion] + Proton [mitochondrion] + Nicotinamide Adenine Dinucleotide - Reduced [mitochondrion] + Oxygen [mitochondrion] + 0.915963 prot_standard [cytoplasm] -> 3-Decaprenyl-4,5-Dihdydroxybenzoate [mitochondrion] + Water [mitochondrion] + Nicotinamide Adenine Dinucleotide [mitochondrion]

8. Dihydroxydecaprenylbenzoate methyltransferase
   3-Decaprenyl-4,5-Dihdydroxybenzoate [mitochondrion] + S-Adenosyl-L-Methionine [mitochondrion] + 0.829173 prot_Q3TLJ6 [cytoplasm] -> 3-Decaprenyl-4-Hydroxy-5-Methoxybenzoate [mitochondrion] + S-Adenosyl-L-Homocysteine [mitochondrion] + Proton [mitochondrion]
   Genes: Coq3

9. 3-Decaprenyl-4-hydroxy-5-methoxybenzoate  decarboxylation, EC 4.1.1
   3-Decaprenyl-4-Hydroxy-5-Methoxybenzoate [mitochondrion] + Proton [mitochondrion] + 0.915963 prot_standard [cytoplasm] -> 2-Decaprenyl-6-Methoxyphenol [mitochondrion] + Carbon Dioxide [mitochondrion]

10. Ubiquinone biosynthesis monooxgenase COQ6
   2-Decaprenyl-6-Methoxyphenol [mitochondrion] + Oxygen [mitochondrion] + 32.0186 prot_D6RG57 [cytoplasm] -> 2-Decaprenyl-6-Methoxy-1,4-Benzoquinone [mitochondrion] + Water [mitochondrion]
   Genes: Coq6

11. Ubiquinone biosynthesis methyltransferase COQ5
   2-Decaprenyl-6-Methoxy-1,4-Benzoquinone [mitochondrion] + S-Adenosyl-L-Methionine [mitochondrion] + 0.915963 prot_standard [cytoplasm] -> 2-Decaprenyl-6-Methoxy-3-Methyl-1,4-Benzoquinone [mitochondrion] + S-Adenosyl-L-Homocysteine [mitochondrion] + Proton [mitochondrion]

12. Ubiquinone biosynthesis COQ7
   2-Decaprenyl-6-Methoxy-3-Methyl-1,4-Benzoquinone [mitochondrion] + Proton [mitochondrion] + Nicotinamide Adenine Dinucleotide Phosphate - Reduced [mitochondrion] + Oxygen [mitochondrion] + 7.53468 prot_A0A140LIF0 [cytoplasm] -> 2-Decaprenyl-5-Hydroxy-6-Methoxy-3-Methyl-1,4-Benzoquinone [mitochondrion] + Water [mitochondrion] + Nicotinamide Adenine Dinucleotide Phosphate [mitochondrion]
   Genes: Coq7

13. Methyltransferase COQ3
   2-Decaprenyl-5-Hydroxy-6-Methoxy-3-Methyl-1,4-Benzoquinone [mitochondrion] + S-Adenosyl-L-Methionine [mitochondrion] + 0.696914 prot_Q3TLJ6 [cytoplasm] -> S-Adenosyl-L-Homocysteine [mitochondrion] + Proton [mitochondrion] + Ubiquinone-10 [mitochondrion]
   Genes: Coq3

14. RXN-9234, EC 1.14.13.-
   2-Decaprenyl-6-Methoxyphenol [mitochondrion] + Proton [mitochondrion] + Nicotinamide Adenine Dinucleotide Phosphate - Reduced [mitochondrion] + Oxygen [mitochondrion] + 1.57187 prot_D6RG57 [cytoplasm] -> 2-[(2E,6E,10E,14E,18E,22E,26E,30E,34E)-3,7,11,15,19,23,27,31,35,39-decamethyltetraconta-2,6,10,14,18,22,26,30,34,38-decaen-1-yl]-6-methoxybenzene-1,4-diol [mitochondrion] + Water [mitochondrion] + Nicotinamide Adenine Dinucleotide Phosphate [mitochondrion]
   Genes: Coq6

15. Hydroxylation of 3-Decaprenyl-4-hydroxybenzoate (NADPH)
   3-Decaprenyl-4-Hydroxybenzoate [mitochondrion] + Proton [mitochondrion] + Nicotinamide Adenine Dinucleotide Phosphate - Reduced [mitochondrion] + Oxygen [mitochondrion] + 0.915963 prot_standard [cytoplasm] -> 3-Decaprenyl-4,5-Dihdydroxybenzoate [mitochondrion] + Water [mitochondrion] + Nicotinamide Adenine Dinucleotide Phosphate [mitochondrion]

16. 2-Methoxy-6-Polyprenyl-1, 4-Benzoquinol Methylase
   2-Methoxy-6-All Trans-Decaprenyl-2-Methoxy-1,4-Benzoquinol [mitochondrion] + S-Adenosyl-L-Methionine [mitochondrion] + 99.6264 prot_Q9CXI0 [cytoplasm] -> 6-Methoxy-3-Methyl-2-All-Trans-Decaprenyl-1,4-Benzoquinol [mitochondrion] + S-Adenosyl-L-Homocysteine [mitochondrion] + Proton [mitochondrion]
   Genes: Coq5

17. 3-Demethylubiquinol 3-O-Methyltransferase
   3-Demethylubiquinol-10 [mitochondrion] + S-Adenosyl-L-Methionine [mitochondrion] + 0.829173 prot_Q3TLJ6 [cytoplasm] -> S-Adenosyl-L-Homocysteine [mitochondrion] + 3 Proton [mitochondrion] + Ubiquinol-10 [mitochondrion]
   Genes: Coq3

Genes: Coq3, Coq6, Coq7, Coq2, Coq5

Subsystem: Ubiquinone synthesis